One subsystem of EMBL GEMs Bulleidia extructa W1219, a genome-scale metabolic model of Bulleidia extructa W1219: 5 reactions and 3 genes.
The model file names no subsystems; reactions are grouped by the subsystem or pathway that their identifiers have in BiGG, VMH, KEGG or MetaCyc, so a group may be only a fragment of its pathway.

1. Alanyl aminopeptidase (cys-gly), EC 3.4.13.18
   Cys-Gly + H2O => L-Cysteine + Glycine  (cytosol)
   Genes: WP_006627176.1

2. Cysteine desulfurase
   L-Cysteine => L-Alanine + Sulfur  (cytosol)
   Genes: WP_006627176.1

3. 3',5'-bisphosphate nucleotidase, EC 3.1.3.7
   H2O + Adenosine 3',5'-bisphosphate => AMP + Phosphate  (cytosol)

4. Sulfate adenyltransferase, EC 2.7.7.4
   ATP + GTP + H2O + Sulfate => Adenosine 5'-phosphosulfate + GDP + Phosphate + Diphosphate  (cytosol)
   Genes: WP_006626650.1

5. Adenylyl-sulfate kinase, EC 2.7.1.25
   Adenosine 5'-phosphosulfate + ATP => ADP + H+ + 3'-Phosphoadenylyl sulfate  (cytosol)
   Genes: WP_006627556.1

Genes: WP_006627556.1, WP_006627176.1, WP_006626650.1

Subsystem: Cysteine Metabolism